Polyprenyl Metabolism in an organism or community that the file does not name
Subsystem of P3_C11 (Mvgnu/glyclact), a genome-scale metabolic model of an organism or community that the file does not name. It holds 3 reactions and 1 gene.
The model file names no subsystems; reactions are grouped by the subsystem or pathway that their identifiers have in BiGG, VMH, KEGG or MetaCyc, so a group may be only a fragment of its pathway.

1. HMEDS
   2-C-methyl-D-erythritol 2,4-cyclodiphosphate + 2 Reduced ferredoxin → 2 Oxidized ferredoxin + H2O + Hmbpp c  (cytosol)

2. HMEDR
   2 H+ + Hmbpp c + NADH → H2O + Isopentenyl diphosphate + NAD+  (cytosol)
   Genes: FEBAMMCA_02906

3. IPDPUDCT
   Geranylgeranyl diphosphate + 7 Isopentenyl diphosphate + H+ → 7 Diphosphate + Undecaprenyl diphosphate  (cytosol)